De Novo Triacylglycerol Biosynthesis TG(16:0/18:0/20:5(5Z,8Z,11Z,14Z,17Z)) (SMP0017689, PW018564)

Organism: Homo sapiens
Category: Metabolite Pathway / Metabolic

Summary:
A triglyceride (TG, triacylglycerol, TAG, or triacylglyceride) is an ester derived from glycerol and three fatty acids. Triglycerides are the main constituents of body fat in humans and other animals, as well as vegetable fat. They are also present in the blood to enable the bidirectional transference of adipose fat and blood glucose from the liver, and are a major component of human skin oils. (Wikipedia) De novo biosynthesis of triglycerides is also known as the phosphatidic acid pathway, and it is mainly associated with the liver and adipose tissue. All membrane-localized enzymes are coloured dark green in the image. First, dihydroxyacetone phosphate (or glycerone phosphate) from glycolysis is used by the cytosolic enzyme glycerol-3-phosphate dehydrogenase [NAD(+)] to synthesize sn-glycerol 3-phosphate. Second, the mitochondrial outer membrane enzyme glycerol-3-phosphate acyltransferase esterifies an acyl-group to the sn-1 position of sn-glycerol 3-phosphate to form 1-acyl-sn-glycerol 3-phosphate (lysophosphatidic acid or LPA). The next three steps are localized to the endoplasmic reticulum membrane. The enzyme 1-acyl-sn-glycerol-3-phosphate acyltransferase converts LPA into phosphatidic acid (1,2-diacyl-sn-glycerol 3-phosphate) by esterifying an acyl-group to the sn-2 position of the glycerol backbone. Next, magnesium-dependent phosphatidate phosphatase catalyzes the conversion of phosphatidic acid into diacylglycerol. Last, the enzyme diacylglycerol O-acyltransferase synthesizes triacylglycerol from diacylglycerol and a fatty acyl-CoA.

Reactions and transport:
1. NADH + Dihydroxyacetone phosphate + Hydrogen Ion => NAD + Glycerol 3-phosphate; enzyme: Glycerol-3-phosphate dehydrogenase [NAD(+)], cytoplasmic (GPD1)
2. Palmityl-CoA + Glycerol 3-phosphate => Coenzyme A + LPA(16:0/0:0); enzyme: Glycerol-3-phosphate acyltransferase 1, mitochondrial (GPAM)
3. Stearoyl-CoA + LPA(16:0/0:0) => Coenzyme A + PA(16:0/18:0); enzyme: 1-acyl-sn-glycerol-3-phosphate acyltransferase alpha (AGPAT1)
4. Water + PA(16:0/18:0) => DG(16:0/18:0/0:0) + Phosphate; enzyme: Phosphatidate phosphatase LPIN1 (LPIN1)
5. Eicosapentaenoyl-CoA + DG(16:0/18:0/0:0) => Coenzyme A + TG(16:0/18:0/20:5(5Z,8Z,11Z,14Z,17Z)); enzyme: Diacylglycerol O-acyltransferase 1 (DGAT1)

Linked pathways:
Glycolysis via Dihydroxyacetone phosphate

Proteins:
Glycerol-3-phosphate acyltransferase 1, mitochondrial (GPAM, Q9HCL2); Glycerol-3-phosphate dehydrogenase [NAD(+)], cytoplasmic (GPD1, P21695); 1-acyl-sn-glycerol-3-phosphate acyltransferase alpha (AGPAT1, Q99943); Diacylglycerol O-acyltransferase 1 (DGAT1, O75907); Phosphatidate phosphatase LPIN1 (LPIN1, Q14693)

Metabolites:
Coenzyme A; DG(16:0/18:0/0:0); Dihydroxyacetone phosphate; Eicosapentaenoyl-CoA; Glycerol 3-phosphate; Hydrogen Ion; LPA(16:0/0:0); NAD; NADH; PA(16:0/18:0); Palmityl-CoA; Phosphate; Stearoyl-CoA; TG(16:0/18:0/20:5(5Z,8Z,11Z,14Z,17Z)); Water

References:
PMID 18238778, PMID 21873652, PMID 16214399, PMID 8944226, PMID 24549054, PMID 7772607, PMID 14702039, PMID 17974005